Organism: Saccharomyces cerevisiae
Category: Metabolic

Steps
1. Hydrogen Ion + Glycerone phosphate + NADPH => NADP + Glycerol 3-phosphate
2. (2E)-Hexadecenoyl-CoA + Glycerol 3-phosphate => Coenzyme A + 1-palmitoylglycerol 3-phosphate; catalysed by Glycerol-3-phosphate O-acyltransferase (GPT2, SCT1)
3. Palmityl-CoA + 1-palmitoylglycerol 3-phosphate => Coenzyme A + PA(10:0/18:0); catalysed by oleoyl-CoA: lysophosphatidate acyltransferase (LOA1, ALE1, TGL4, SLC1, TGL5)
4. Transport: PA(10:0/18:0) [Mitochondrial Outer Membrane] => PA(10:0/18:0) [Inner Membrane]; transporter: Ups1/Mdm35p heterodimer (UPS1, MDM35)
5. Transport: PA(10:0/18:0) [Endoplasmic Reticulum] => PA(10:0/18:0) [Mitochondrial Outer Membrane]; transporter: ERMES COMPLEX (MMM1, MDM12, MDM10, MDM34)
6. Cytidine triphosphate + Hydrogen Ion + PA(10:0/18:0) => CDP-DG(10:0/18:0) + Pyrophosphate; catalysed by Phosphatidate cytidylyltransferase (CDS1, TAM41); EC 2.7.7.41
7. CDP-DG(10:0/18:0) + Glycerol 3-phosphate => Cytidine monophosphate + PGP(16:0/16:0) + Hydrogen Ion; catalysed by CDP-diacylglycerol--glycerol-3-phosphate 3-phosphatidyltransferase (PGS1); EC 2.7.8.5
8. Water + PGP(16:0/16:0) => PG(16:0/16:0) + Phosphate; catalysed by Phosphatidylglycerophosphatase GEP4, mitochondrial (GEP4); EC 3.1.3.27
9. PG(16:0/16:0) + CDP-DG(18:0/18:1(9Z)) => Cytidine monophosphate + Hydrogen Ion + CL(10:0/18:0/18:0/18:1(9Z)); catalysed by Cardiolipin synthase (CMP-forming) (CRD1); EC 2.7.8.41
10. CL(10:0/18:0/18:0/18:1(9Z)) => CL(10:0/18:0/18:0/18:1(9Z)) (the change is not specified)
11. CL(10:0/18:0/18:0/18:1(9Z)) => 1-MLCL(0:0/10:0/18:0/18:0); catalysed by lipase Cldp1 (CENPK1137D_3078)
12. 1-MLCL(0:0/10:0/18:0/18:0) => 2-MLCL(10:0/18:0/18:0/0:0)
13. 2-MLCL(10:0/18:0/18:0/0:0) => 2-MLCL(10:0/18:0/18:0/0:0) (the change is not specified)
14. 2-MLCL(10:0/18:0/18:0/0:0) => CL(10:0/18:0/18:0/18:1(9Z)); catalysed by transacylase Taz1p (CENPK1137D_1833)

Proteins
Glycerol-3-phosphate O-acyltransferase 2 (GPT2, P36148); Glycerol-3-phosphate O-acyltransferase 1 (SCT1, P32784); acyl-CoA:lyso-phospholipid acyltransferase (ALE1, Q08548); Probable 1-acyl-sn-glycerol-3-phosphate acyltransferase (SLC1, P33333); Lipase 4 (TGL4, P36165); Lysophosphatidic acid:oleoyl-CoA acyltransferase 1 (LOA1, Q06508); Lipase 5 (TGL5, Q12043); CDP-diacylglycerol--glycerol-3-phosphate 3-phosphatidyltransferase (PGS1, P25578); Phosphatidate cytidylyltransferase, mitochondrial (TAM41, P53230); Phosphatidylglycerophosphatase GEP4, mitochondrial (GEP4, P38812); Protein UPS1, mitochondrial (UPS1, Q05776); Mitochondrial distribution and morphology protein 34 (MDM34, P53083); Phosphatidate cytidylyltransferase (CDS1, P38221); Mitochondrial distribution and morphology protein 35 (MDM35, O60200); Maintenance of mitochondrial morphology protein 1 (MMM1, P41800); Mitochondrial distribution and morphology protein 10 (MDM10, P18409); Mitochondrial distribution and morphology protein 12 (MDM12, Q92328); Cardiolipin synthase (CMP-forming) (CRD1, Q07560); lipase Cldp1 (CENPK1137D_3078, N1P9W4); transacylase Taz1p (CENPK1137D_1833, N1NWI7)

Metabolites
(2E)-Hexadecenoyl-CoA; 1-MLCL(0:0/10:0/18:0/18:0); 1-palmitoylglycerol 3-phosphate; 2-MLCL(10:0/18:0/18:0/0:0); CDP-DG(10:0/18:0); CDP-DG(18:0/18:1(9Z)); CL(10:0/18:0/18:0/18:1(9Z)); Coenzyme A; Cytidine monophosphate; Cytidine triphosphate; Glycerol 3-phosphate; Glycerone phosphate; Hydrogen Ion; NADP; NADPH; PA(10:0/18:0); PG(16:0/16:0); PGP(16:0/16:0); Palmityl-CoA; Phosphate; Pyrophosphate; Water

Summary
The biosynthesis of cardiolipin (CL) begins in the endoplasmic reticulum. Glycerone phosphate interacts with an NADPH resulting in the release of NADP and glycerol 3-phosphate. Glycerol 3-phosphate reacts with glycerol-3-phosphate O-acyltransferase resulting in the release of 1-acyl-sn-glycerol 3-phosphate (lysophosphatidic acid or LysoPA). The resulting compound reacts with an acyl-CoA via lysophosphatidate acyltransferase, resulting in the release of a phosphatidic acid (PA or 1,2-diacyl-sn-glycerol 3-phosphate). Phosphatidic acid is transported to the mitochondrial outer membrane. Once in, it gets transported into the mitochondrial inner membrane. The phosphatidic acid reacts with cytidine triphosphate through a phosphatidate cytidyltransferase resulting in the release of a CDP-diacylglycerol (CDP-DG). The resulting compound reacts with a glycerol 3-phosphate through a CDP-diacylglycerol-glycerol-3-phosphate 3-phosphatidyltransferase resulting in the release of cytidine monophosphate and phosphatidylglycerophosphate (PGP). PGP reacts with phosphatidylglycerophosphatase GEP4 resulting in the release of phosphatidylglycerol (PG). PG reacts with a CDP-DG through a cardiolipin synthase resulting in the release of CL and cytidine monophosphate. Cardiolipin remodelling begins with the removal of an acyl chain to form 1-monolysocardiolipin (1-MLCL) via the lipase Cld1p. This is followed by the enzyme Taz1p transferring an acyl chain from a phospholipid (e.g. phosphatidylcholine) to reform cardiolipin.

Pathway: Cardiolipin Biosynthesis CL(10:0/18:0/18:0/18:1(9Z)) (SMP0004819, PW005617)